Thiamine metabolism in Kitasatospora setae (strain ATCC 33774 / DSM 43861 / JCM 3304 / KCC A-0304 / NBRC 14216 / KM-6054)
Subsystem of Path2Models BMID000000141454, a genome-scale metabolic model of Kitasatospora setae (strain ATCC 33774 / DSM 43861 / JCM 3304 / KCC A-0304 / NBRC 14216 / KM-6054). It holds 12 reactions and 17 genes.
The model assigns no subsystems; reactions are grouped by the KEGG pathway of their KEGG reaction, so a group may be only a fragment of its pathway. Arrows are two-way because the pipeline did not curate directions.

1. Thiamin hydrolase, EC 3.5.99.2
   H2O + Thiamine ⇌ H(+) + 4-amino-5-hydroxymethyl-2-methylpyrimidine + 5-(2-hydroxyethyl)-4-methylthiazole  (intracellular)
   Genes: KSE_39800

2. R03472
   4-amino-5-hydroxymethyl-2-methylpyrimidine ⇌ 5-amino-1-(5-phosphonato-D-ribosyl)imidazol-3-ium  (intracellular)
   Genes: KSE_39900

3. ATP:4-amino-5-hydroxymethyl-2-methylpyrimidine 5-phosphotransferase, EC 2.7.1.49
   H(+) + ADP + 4-amino-2-methyl-5-phosphonatomethylpyrimidine(2-) ⇌ ATP + 4-amino-5-hydroxymethyl-2-methylpyrimidine  (intracellular)
   Genes: KSE_51550 or MetaCyc_GJFD_5163_MONOMER

4. ATP:4-methyl-5-(2-hydroxyethyl)-thiazole 2-phosphotransferase, EC 2.7.1.50
   H(+) + ADP + 4-methyl-5-(2-phosphonatooxyethyl)thiazole(2-) ⇌ ATP + 5-(2-hydroxyethyl)-4-methylthiazole  (intracellular)
   Genes: MetaCyc_GJFD_2132_MONOMER

5. glycine oxidase, EC 1.4.3.19
   2-iminoacetate ⇌ glycine  (intracellular)
   Genes: KSE_21480

6. L-cysteine:[ThiI] sulfurtransferase, EC 2.8.1.7
   L-cysteine zwitterion + [Enzyme]-cysteine ⇌ L-alanine zwitterion + [Enzyme]-S-sulfanylcysteine  (intracellular)
   Genes: KSE_04580 or KSE_21970 or KSE_51010 or KSE_55650

7. ATP:4-amino-2-methyl-5-phosphomethylpyrimidine phosphotransferase, EC 2.7.4.7
   2-Methyl-4-amino-5-hydroxymethylpyrimidine diphosphate + ADP ⇌ ATP + 4-amino-2-methyl-5-phosphonatomethylpyrimidine(2-)  (intracellular)
   Genes: KSE_51550 or MetaCyc_GJFD_5163_MONOMER

8. 2-methyl-4-amino-5-hydroxymethylpyrimidine-diphosphate:4-methyl-5-(2-phosphoethyl)-thiazole 2-methyl-4-aminopyridine-5-methenyltransferase, EC 2.5.1.3
   H(+) + 2-Methyl-4-amino-5-hydroxymethylpyrimidine diphosphate + 4-methyl-5-(2-phosphonatooxyethyl)thiazole(2-) ⇌ diphosphate(3-) + thiamine(1+) monophosphate(2-)  (intracellular)
   Genes: KSE_21450 or MetaCyc_GJFD_2132_MONOMER

9. ATP:thiamin-phosphate phosphotransferase, EC 2.7.4.16
   ATP + thiamine(1+) monophosphate(2-) ⇌ ADP + Thiamine diphosphate  (intracellular)
   Genes: KSE_51530 or MetaCyc_GJFD_5161_MONOMER

10. Thiamin diphosphate phosphohydrolase, EC 3.6.1.15
   H2O + Thiamine diphosphate ⇌ H(+) + thiamine(1+) monophosphate(2-) + phosphate  (intracellular)
   Genes: KSE_51530

11. 1-Deoxy-D-xylulose-5-phosphate pyruvate-lyase (carboxylating), EC 2.2.1.7
   H(+) + pyruvate + D-glyceraldehyde 3-phosphate ⇌ CO(2) + 1-deoxy-D-xylulose 5-phosphate(2-)  (intracellular)
   Genes: KSE_17560 or KSE_55030 or MetaCyc_GJFD_1742_MONOMER or MetaCyc_GJFD_5517_MONOMER

12. 2-(2-carboxy-4-methylthiazol-5-yl)ethyl phosphate isomerase, EC 5.3.99.10
   2-(2-carboxy-4-methylthiazol-5-yl)ethyl phosphate ⇌ (R,Z)- 2-(2-carboxy-4-methylthiazol-5(2H)-ylidene)ethyl phosphate  (intracellular)

Genes: KSE_51530, MetaCyc_GJFD_5161_MONOMER, KSE_39800, KSE_21480, KSE_04580, KSE_21970, KSE_51010, KSE_55650, KSE_39900, KSE_51550, MetaCyc_GJFD_5163_MONOMER, KSE_21450, MetaCyc_GJFD_2132_MONOMER, KSE_17560, KSE_55030, MetaCyc_GJFD_1742_MONOMER, MetaCyc_GJFD_5517_MONOMER